Histidine metabolism in Staphylococcus aureus M0427
Subsystem of AGORA2 Staphylococcus aureus M0427, a genome-scale metabolic model of Staphylococcus aureus M0427, version 2.01. It holds 17 reactions and 16 genes.

1. ATP phosphoribosyltransferase, EC 2.4.2.17
   ATP + 5-Phospho-alpha-D-ribose 1-diphosphate → Diphosphate + 1-(5-Phosphoribosyl)-ATP  (cytosol)
   Genes: 1157029.3.2540_2.peg

2. phosphoribosyl-ATP pyrophosphatase, EC 3.6.1.31
   H2O + 1-(5-Phosphoribosyl)-ATP → H+ + Diphosphate + 1-(5-Phosphoribosyl)-AMP  (cytosol)
   Genes: 1157029.3.2532_5_4.peg

3. phosphoribosyl-AMP cyclohydrolase, EC 3.5.4.19
   H2O + 1-(5-Phosphoribosyl)-AMP → 1-(5-Phosphoribosyl)-5-[(5-phosphoribosylamino)methylideneamino]imidazole-4-carboxamide  (cytosol)
   Genes: 1157029.3.2532_5_4.peg

4. 1-(5-phosphoribosyl)-5-[(5-phosphoribosylamino)methylideneamino)imidazole-4-carboxamide isomerase, EC 5.3.1.16
   1-(5-Phosphoribosyl)-5-[(5-phosphoribosylamino)methylideneamino]imidazole-4-carboxamide ⇌ 5-[(5-phospho-1-deoxyribulos-1-ylamino)methylideneamino]-1-(5-phosphoribosyl)imidazole-4-carboxamide  (cytosol)
   Genes: 1157029.3.2534_6.peg

5. Imidazole-glycerol-3-phosphate synthase, EC 2.4.2.-
   L-glutamine + 5-[(5-phospho-1-deoxyribulos-1-ylamino)methylideneamino]-1-(5-phosphoribosyl)imidazole-4-carboxamide → 5-Amino-1-(5-Phospho-D-ribosyl)imidazole-4-carboxamide + D-erythro-1-(Imidazol-4-yl)glycerol 3-phosphate + L-glutamate + H+  (cytosol)
   Genes: 1157029.3.2535_7.peg

6. imidazoleglycerol-phosphate dehydratase, EC 4.2.1.19
   D-erythro-1-(Imidazol-4-yl)glycerol 3-phosphate → H2O + 3-(Imidazol-4-yl)-2-oxopropyl phosphate  (cytosol)
   Genes: 1157029.3.2536_8.peg

7. Histidinol-phosphate aminotransferase (EC 2.6.1.9)
   2-Oxoglutarate + L-Histidinol phosphate ⇌ L-glutamate + 3-(Imidazol-4-yl)-2-oxopropyl phosphate  (cytosol)
   Genes: U11_RS16770 and U11_RS07235

8. histidinol-phosphatase, EC 3.1.3.15
   H2O + L-Histidinol phosphate → L-Histidinol + phosphate  (cytosol)

9. histidinol dehydrogenase, EC 1.1.1.23
   H2O + L-Histidinol + 2 NAD+ → 3 H+ + L-histidine + 2 NADH  (cytosol)
   Genes: 1157029.3.2538_15.peg

10. Histidase, EC 4.3.1.3
   L-histidine → Ammonium + Urocanate  (cytosol)
   Genes: U11_RS16985

11. Urocanase, EC 4.2.1.49
   H2O + Urocanate → 4-Imidazolone-5-propanoate  (cytosol)
   Genes: U11_RS15070

12. Imidazolonepropionase, EC 3.5.2.7
   4-Imidazolone-5-propanoate + H2O → N-Formimidoyl-L-glutamate + H+  (cytosol)
   Genes: U11_RS15065

13. formimidoylglutamase, EC 3.5.3.8
   N-Formimidoyl-L-glutamate + H2O + H+ → Formamide + L-glutamate  (cytosol)
   Genes: U11_RS15085

14. L-histidinol:NAD+ oxidoreductase
   L-Histidinol + NAD+ ⇌ H+ + L-Histidinal + NADH  (cytosol)
   Genes: U11_RS16775

15. L-histidinal:NAD+ oxidoreductase
   H2O + L-Histidinal + NAD+ → 2 H+ + L-histidine + NADH  (cytosol)
   Genes: U11_RS16775

16. Imidazole Acetaldeyde Dehydrogenase, EC 1.2.1.3
   H2O + imidazole-4-acetaldehyde + NAD+ → 2 H+ + imidazol-4-ylacetate + NADH  (cytosol)
   Genes: U11_RS14055 or U11_RS13160

17. iad[c] amidohydrolase, EC 3.5.1.4
   H2O + Indole-3-acetamide → indole-3-acetate + Ammonium  (cytosol)
   Genes: U11_RS13595